iAF1260b (SBRG/bigg_models_data): Cofactor and Prosthetic Group Biosynthesis
Organism: Escherichia coli str. K-12 substr. MG1655
160 reactions and 137 genes.
The model file names no subsystems; reactions are grouped by the subsystem or pathway that their identifiers have in BiGG, VMH, KEGG or MetaCyc, so a group may be only a fragment of its pathway.

- apoprotein + Coenzyme A -> acyl carrier protein + H+ + Adenosine 3',5'-bisphosphate in the cytosol. acyl-carrier protein synthase (EC 2.7.8.7), encoded by acpS or acpT.
- chorismate + L-Glutamine -> 4-amino-4-deoxychorismate + L-Glutamate in the cytosol. _4-amino-4-deoxychorismate synthase (EC 2.6.1.85), encoded by pabA and pabB.
- 4-amino-4-deoxychorismate -> 4-Aminobenzoate + H+ + Pyruvate in the cytosol. _4-aminobenzoate synthase (EC 4.1.3.38), encoded by pabC.
- 4-Aminobenzoate + 6-hydroxymethyl-dihydropterin pyrophosphate -> Dihydropteroate + Diphosphate in the cytosol. dihydropteroate synthase (EC 2.5.1.15), encoded by folP.
- ATP + Dihydropteroate + L-Glutamate -> ADP + 7,8-Dihydrofolate + H+ + Phosphate in the cytosol. dihydrofolate synthase (EC 6.3.2.12, 6.3.2.17), encoded by folC.
- 7,8-Dihydrofolate + H+ + Nicotinamide adenine dinucleotide phosphate - reduced <-> Nicotinamide adenine dinucleotide phosphate + 5,6,7,8-Tetrahydrofolate in the cytosol. dihydrofolate reductase (EC 1.5.1.3), encoded by folA or folM.
- Glyceraldehyde 3-phosphate + H+ + Pyruvate -> CO2 + 1-deoxy-D-xylulose 5-phosphate in the cytosol. _1-deoxy-D-xylulose 5-phosphate synthase (EC 2.2.1.7), encoded by dxs.
- 1-deoxy-D-xylulose 5-phosphate + H+ + Nicotinamide adenine dinucleotide phosphate - reduced -> 2-C-methyl-D-erythritol 4-phosphate + Nicotinamide adenine dinucleotide phosphate in the cytosol. _1-deoxy-D-xylulose reductoisomerase (EC 1.1.1.267), encoded by dxr.
- 2-C-methyl-D-erythritol 4-phosphate + CTP + H+ -> 4-(cytidine 5'-diphospho)-2-C-methyl-D-erythritol + Diphosphate in the cytosol. _2-C-methyl-D-erythritol 4-phosphate cytidylyltransferase (EC 2.7.7.60), encoded by ispD.
- 4-(cytidine 5'-diphospho)-2-C-methyl-D-erythritol + ATP -> 2-phospho-4-(cytidine 5'-diphospho)-2-C-methyl-D-erythritol + ADP + H+ in the cytosol. _4-(cytidine 5'-diphospho)-2-C-methyl-D-erythritol kinase (EC 2.7.1.148), encoded by ispE.
- 2-phospho-4-(cytidine 5'-diphospho)-2-C-methyl-D-erythritol -> 2-C-methyl-D-erythritol 2,4-cyclodiphosphate + CMP in the cytosol. _2-C-methyl-D-erythritol 2,4-cyclodiphosphate synthase (EC 4.6.1.12), encoded by ispF.
- 2-C-methyl-D-erythritol 2,4-cyclodiphosphate + Nicotinamide adenine dinucleotide - reduced -> 1-hydroxy-2-methyl-2-(E)-butenyl 4-diphosphate + H2O + Nicotinamide adenine dinucleotide in the cytosol. _2C-methyl-D-erythritol 2,4 cyclodiphosphate dehydratase, encoded by ispG.
- 1-hydroxy-2-methyl-2-(E)-butenyl 4-diphosphate + H+ + Nicotinamide adenine dinucleotide - reduced -> Dimethylallyl diphosphate + H2O + Nicotinamide adenine dinucleotide in the cytosol. _1-hydroxy-2-methyl-2-(E)-butenyl 4-diphosphate reductase (dmpp) (EC 1.17.1.2), encoded by ispH.
- Dimethylallyl diphosphate + Isopentenyl diphosphate -> Geranyl diphosphate + Diphosphate in the cytosol. dimethylallyltranstransferase (EC 2.5.1.1), encoded by ispA.
- Geranyl diphosphate + Isopentenyl diphosphate -> Farnesyl diphosphate + Diphosphate in the cytosol. geranyltranstransferase (EC 2.5.1.10), encoded by ispA.
- Farnesyl diphosphate + H2O + Protoheme -> Heme O + Diphosphate in the cytosol. Heme O synthase (EC 2.5.1.-), encoded by cyoE.
- Farnesyl diphosphate + 5 Isopentenyl diphosphate -> all-trans-Octaprenyl diphosphate + 5 Diphosphate in the cytosol. Octaprenyl pyrophosphate synthase (EC 2.5.1.90), encoded by ispB.
- 1,4-Dihydroxy-2-naphthoate + H+ + all-trans-Octaprenyl diphosphate -> 2-Demethylmenaquinol 8 + CO2 + Diphosphate in the cytosol. _1,4-dihydroxy-2-naphthoate octaprenyltransferase (EC 2.5.1.74), encoded by menA.
- 2-Demethylmenaquinol 8 + S-Adenosyl-L-methionine -> S-Adenosyl-L-homocysteine + H+ + Menaquinol 8 in the cytosol. S-adenosylmethione:2-demthylmenaquinole methyltransferase (menaquinone 8) (EC 2.1.1.163), encoded by ubiE.
- 4-Hydroxybenzoate + all-trans-Octaprenyl diphosphate -> 3-Octaprenyl-4-hydroxybenzoate + Diphosphate in the cytosol. Hydroxybenzoate octaprenyltransferase (EC 2.5.1.39), encoded by ubiA.
- 3-Octaprenyl-4-hydroxybenzoate + H+ -> 2-Octaprenylphenol + CO2 in the cytosol. Octaprenyl-hydroxybenzoate decarboxylase (EC 4.1.1.98), encoded by ubiD or ubiX.
- 2-Octaprenylphenol + 0.5 O2 -> 2-Octaprenyl-6-hydroxyphenol in the cytosol. _2-Octaprenylphenol hydroxylase, encoded by ubiB.
- 2-Octaprenyl-6-hydroxyphenol + S-Adenosyl-L-methionine -> 2-Octaprenyl-6-methoxyphenol + S-Adenosyl-L-homocysteine + H+ in the cytosol. _2-octaprenyl-6-hydroxyphenol methylase (EC 2.1.1.222), encoded by ubiG.
- 2-Octaprenyl-6-methoxyphenol + 0.5 O2 -> 2-Octaprenyl-6-methoxy-1,4-benzoquinol in the cytosol. _2-octaprenyl-6-methoxyphenol hydroxylase, encoded by ubiH.
- 2-Octaprenyl-6-methoxy-1,4-benzoquinol + S-Adenosyl-L-methionine -> 2-Octaprenyl-3-methyl-6-methoxy- 1,4-benzoquinol + S-Adenosyl-L-homocysteine + H+ in the cytosol. _2-Octaprenyl-6-methoxy-benzoquinol methylase (EC 2.1.1.201), encoded by ubiE.
- 2-Octaprenyl-3-methyl-6-methoxy- 1,4-benzoquinol + 0.5 O2 -> 2-Octaprenyl-3-methyl-5-hydroxy-6-methoxy-1,4-benzoquinol in the cytosol. _2-Octaprenyl-3-methyl-6-methoxy-1,4-benzoquinol hydroxylase, encoded by ubiF.
- 2-Octaprenyl-3-methyl-5-hydroxy-6-methoxy-1,4-benzoquinol + S-Adenosyl-L-methionine -> S-Adenosyl-L-homocysteine + H+ + Ubiquinol-8 in the cytosol. _3-Dimethylubiquinonol 3-methyltransferase (EC 2.1.1.64), encoded by ubiG.
- 2-Octaprenyl-3-methyl-6-methoxy- 1,4-benzoquinol + 2 ATP + 3 H2O + Nicotinamide adenine dinucleotide -> 2-Octaprenyl-3-methyl-5-hydroxy-6-methoxy-1,4-benzoquinol + 2 ADP + 3 H+ + Nicotinamide adenine dinucleotide - reduced + 2 Phosphate in the cytosol. _2-Octaprenyl-3-methyl-6-methoxy-1,4-benzoquinol hydroxylase (anaerobic), no gene assigned.
- 2-Octaprenyl-6-methoxyphenol + 2 ATP + 3 H2O + Nicotinamide adenine dinucleotide -> 2-Octaprenyl-6-methoxy-1,4-benzoquinol + 2 ADP + 3 H+ + Nicotinamide adenine dinucleotide - reduced + 2 Phosphate in the cytosol. _2-octaprenyl-6-methoxyphenol hydroxylase (anaerobic), no gene assigned.
- 2-Octaprenylphenol + 2 ATP + 3 H2O + Nicotinamide adenine dinucleotide -> 2-Octaprenyl-6-hydroxyphenol + 2 ADP + 3 H+ + Nicotinamide adenine dinucleotide - reduced + 2 Phosphate in the cytosol. _2-Octaprenylphenol hydroxylase (anaerobic), no gene assigned.
- Farnesyl diphosphate + 8 Isopentenyl diphosphate -> 8 Diphosphate + Undecaprenyl diphosphate in the cytosol. Undecaprenyl diphosphate synthase (EC 2.5.1, 2.5.1.31, 2.5.1.), encoded by ispU.
- Isopentenyl diphosphate <-> Dimethylallyl diphosphate in the cytosol. isopentenyl-diphosphate D-isomerase (EC 5.3.3.2), encoded by idi.
- 1-hydroxy-2-methyl-2-(E)-butenyl 4-diphosphate + H+ + Nicotinamide adenine dinucleotide - reduced -> H2O + Isopentenyl diphosphate + Nicotinamide adenine dinucleotide in the cytosol. _1-hydroxy-2-methyl-2-(E)-butenyl 4-diphosphate reductase (ipdp) (EC 1.17.1.2), encoded by ispH.
- 1-deoxy-D-xylulose 5-phosphate + Nicotinamide adenine dinucleotide + O-Phospho-4-hydroxy-L-threonine -> CO2 + 2 H2O + H+ + Nicotinamide adenine dinucleotide - reduced + Pyridoxine 5'-phosphate + Phosphate in the cytosol. Pyridoxine 5'-phosphate synthase, encoded by pdxJ and pdxA.
- Nicotinamide adenine dinucleotide + Pyridoxine 5'-phosphate -> H+ + Nicotinamide adenine dinucleotide - reduced + Pyridoxal 5'-phosphate in the cytosol. pyridoxine 5'-phosphate oxidase (anaerboic, no gene assigned.
- D-Alanine + Pyridoxal 5'-phosphate -> Pyridoxamine 5'-phosphate + Pyruvate in the cytosol. D-alanine transaminase, encoded by glyA or ltaE.
- H2O + Pyridoxamine 5'-phosphate -> Phosphate + Pyridoxamine in the cytosol. hypothetical enyme (EC 3.1.3.74), no gene assigned.
- ATP + Pyridoxamine -> ADP + H+ + Pyridoxamine 5'-phosphate in the cytosol. pyridoxamine kinase (EC 2.7.1.35), encoded by pdxK.
- H2O + O2 + Pyridoxamine 5'-phosphate -> Hydrogen peroxide + Ammonium + Pyridoxal 5'-phosphate in the cytosol. pyridoxamine 5'-phosphate oxidase (EC 1.4.3.5), encoded by pdxH.
- L-Alanine + Pyridoxal 5'-phosphate -> Pyridoxamine 5'-phosphate + Pyruvate in the cytosol. alanine transaminase, encoded by ltaE or glyA.
- H2O + Pyridoxal 5'-phosphate -> Phosphate + Pyridoxal in the cytosol. Pyridoxal 5-phosphate phosphatase (EC 3.1.3.74), no gene assigned.
- ATP + Pyridoxal -> ADP + H+ + Pyridoxal 5'-phosphate in the cytosol. pyridoxal kinase (EC 2.7.1.35), encoded by pdxK or pdxY.
- O2 + Pyridoxine 5'-phosphate -> Hydrogen peroxide + Pyridoxal 5'-phosphate in the cytosol. pyridoxine 5'-phosphate oxidase (EC 1.4.3.5), encoded by pdxH.
- H2O + Pyridoxine 5'-phosphate -> Phosphate + Pyridoxine in the cytosol. Pyridoxine 5-phosphate phosphatase (EC 3.1.3.74), no gene assigned.
- ATP + Pyridoxine -> ADP + H+ + Pyridoxine 5'-phosphate in the cytosol. pyridoxine kinase (EC 2.7.1.35), encoded by pdxK.
- ATP + L-Cysteine + 1-deoxy-D-xylulose 5-phosphate + L-Tyrosine -> 4-Hydroxy-benzyl alcohol + 4-Methyl-5-(2-phosphoethyl)-thiazole + L-Alanine + AMP + CO2 + H2O + H+ + Diphosphate in the cytosol. thiazole phosphate synthesis, encoded by (thiG and thiH) and thiS and thiI and thiF and iscS.
- 2-Methyl-4-amino-5-hydroxymethylpyrimidine diphosphate + 4-Methyl-5-(2-phosphoethyl)-thiazole + H+ -> Diphosphate + Thiamin monophosphate in the cytosol. thiamine-phosphate diphosphorylase (EC 2.5.1.3), encoded by thiE.
- ATP + Thiamin monophosphate -> ADP + Thiamine diphosphate in the cytosol. thiamine-phosphate kinase (EC 2.7.4.16), encoded by thiL.
- 2-Oxoglutarate + H+ + Thiamine diphosphate -> CO2 + Succinate semialdehyde-thiamin diphosphate anion in the cytosol. _2-oxoglutarate decarboxylase (EC 4.1.1.71), encoded by menD.
- Isochorismate + Succinate semialdehyde-thiamin diphosphate anion -> 2-Succinyl-6-hydroxy-2,4-cyclohexadiene-1-carboxylate + Pyruvate + Thiamine diphosphate in the cytosol. _2-succinyl-6-hydroxy-2,4-cyclohexadiene 1-carboxylate synthase, encoded by menD.
- 2-Succinyl-6-hydroxy-2,4-cyclohexadiene-1-carboxylate -> H2O + o-Succinylbenzoate in the cytosol. O-succinylbenzoate-CoA synthase (EC 4.2.1.113), encoded by menC.
- ATP + Coenzyme A + o-Succinylbenzoate -> AMP + Diphosphate + O-Succinylbenzoyl-CoA in the cytosol. o-succinylbenzoate-CoA ligase (EC 6.2.1.26), encoded by menE.
- O-Succinylbenzoyl-CoA -> Coenzyme A + 1,4-Dihydroxy-2-naphthoate in the cytosol. naphthoate synthase (EC 4.1.3.36), encoded by menB.
- H2O + Thiamine diphosphate -> H+ + Phosphate + Thiamin monophosphate in the cytosol. thiamin pyrophosphatase (EC 3.6.1, 3.6.1.-, 3.6.1.15), encoded by nudJ.
- L-Alanine + H+ + Pimeloyl-CoA <-> 8-Amino-7-oxononanoate + CO2 + Coenzyme A in the cytosol. _8-amino-7-oxononanoate synthase (EC 2.3.1.47), encoded by bioF.
- 8-Amino-7-oxononanoate + S-Adenosyl-L-methionine <-> S-Adenosyl-4-methylthio-2-oxobutanoate + 7,8-Diaminononanoate in the cytosol. adenosylmethionine-8-amino-7-oxononanoate transaminase (EC 2.6.1.62), encoded by bioA.
- ATP + CO2 + 7,8-Diaminononanoate -> ADP + Dethiobiotin + 3 H+ + Phosphate in the cytosol. dethiobiotin synthase (EC 6.3.3.3), encoded by bioD.
- S-Adenosyl-L-methionine + Dethiobiotin + Sulfur -> Biotin + 5'-Deoxyadenosine + H+ + L-Methionine in the cytosol. Biotin synthase (EC 2.8.1.6), encoded by bioB.
- 5'-Deoxyadenosine + H2O -> 5'-deoxyribose + Adenine in the cytosol. _5'-deoxyadenosine nuclosidase, encoded by mtn.
- ATP + L-Cysteine + L-Glutamate -> ADP + gamma-L-Glutamyl-L-cysteine + H+ + Phosphate in the cytosol. gamma-glutamylcysteine synthetase (EC 6.3.2.2), encoded by gshA.
- ATP + gamma-L-Glutamyl-L-cysteine + Glycine -> ADP + Reduced glutathione + H+ + Phosphate in the cytosol. glutathione synthetase (EC 6.3.2.3), encoded by gshB.
- Formaldehyde + Reduced glutathione <-> hydroxymethylglutathione in the cytosol. formaldehyde glutathione ligase (spontaneous) (EC 4.4.1.22), spontaneous (no gene).
- hydroxymethylglutathione + Nicotinamide adenine dinucleotide <-> S-Formylglutathione + H+ + Nicotinamide adenine dinucleotide - reduced in the cytosol. formaldehyde dehydrogenase (EC 1.1.1, 1.1.1.284), encoded by frmA.
- S-Formylglutathione + H2O -> Formate + Reduced glutathione + H+ in the cytosol. S-Formylglutathione hydralase (EC 3.1.2.12), encoded by yeiG or frmB.
- Oxidized glutathione + H+ + Nicotinamide adenine dinucleotide phosphate - reduced <-> 2 Reduced glutathione + Nicotinamide adenine dinucleotide phosphate in the cytosol. glutathione oxidoreductase (EC 1.8.1.7), encoded by gor.
- ATP + L-Glutamate + tRNA (Glu) -> AMP + L-Glutamyl-tRNA(Glu) + Diphosphate in the cytosol. Glutamyl-tRNA synthetase (EC 6.1.1, 6.1.1.17, 6.1.1.24), encoded by gltX.
- L-Glutamyl-tRNA(Glu) + H+ + Nicotinamide adenine dinucleotide phosphate - reduced -> L-Glutamate 1-semialdehyde + Nicotinamide adenine dinucleotide phosphate + tRNA (Glu) in the cytosol. glutamyl-tRNA reductase (EC 1.2.1.70), encoded by hemA.
- L-Glutamate 1-semialdehyde <-> 5-Amino-4-oxopentanoate in the cytosol. glutamate-1-semialdehyde aminotransferase (EC 5.4.3.8), encoded by hemL.
- 2 5-Amino-4-oxopentanoate -> 2 H2O + H+ + Porphobilinogen in the cytosol. porphobilinogen synthase (EC 4.2.1.24), encoded by hemB.
- H2O + 4 Porphobilinogen -> Hydroxymethylbilane + 4 Ammonium in the cytosol. hydroxymethylbilane synthase (EC 2.5.1.61, 4.3.1.8), encoded by hemC.
- Hydroxymethylbilane -> H2O + Uroporphyrinogen III in the cytosol. uroporphyrinogen-III synthase (EC 4.2.1.75), encoded by hemD.
- 2 S-Adenosyl-L-methionine + Uroporphyrinogen III -> 2 S-Adenosyl-L-homocysteine + dihydrosirohydrochlorin + H+ in the cytosol. uroporphyrinogen methyltransferase (EC 2.1.1.107), encoded by hemX or cysG.
- dihydrosirohydrochlorin + Nicotinamide adenine dinucleotide -> H+ + Nicotinamide adenine dinucleotide - reduced + sirohydrochlorin in the cytosol. sirohydrochlorin dehydrogenase (NAD) (EC 1.3.1.76), encoded by cysG.
- Fe2+ + sirohydrochlorin -> 3 H+ + Siroheme in the cytosol. sirohydrochlorin ferrochelatase (EC 4.99.1.4), encoded by cysG.
- 4 H+ + Uroporphyrinogen III -> 4 CO2 + Coproporphyrinogen III in the cytosol. uroporphyrinogen decarboxylase (uroporphyrinogen III) (EC 4.1.1.37), encoded by hemE.
- Coproporphyrinogen III + 2 H+ + O2 -> 2 CO2 + 2 H2O + Protoporphyrinogen IX in the cytosol. coproporphyrinogen oxidase (O2 required) (EC 1.3.3.3), encoded by hemF.
- 1.5 O2 + Protoporphyrinogen IX -> 3 H2O + Protoporphyrin in the cytosol. protoporphyrinogen oxidase (aerobic) (EC 1.3.3.4), encoded by hemG.
- Fe2+ + Protoporphyrin -> 2 H+ + Protoheme in the cytosol. Ferrochelatase (EC 4.99.1.1), encoded by hemH.
- 3 Fumarate + Protoporphyrinogen IX -> Protoporphyrin + 3 Succinate in the cytosol. protoporphyrinogen oxidase (anaerobic) (EC 1.3.3.4), encoded by hemG.
- 2 S-Adenosyl-L-methionine + Coproporphyrinogen III -> 2 CO2 + 2 5'-Deoxyadenosine + 2 L-Methionine + Protoporphyrinogen IX in the cytosol. Oxygen Independent coproporphyrinogen-III oxidase (EC 1.3.98.3, 1.3.99.22), encoded by hemN.
- L-Glutamate + 2-Oxo-3-hydroxy-4-phosphobutanoate <-> 2-Oxoglutarate + O-Phospho-4-hydroxy-L-threonine in the cytosol. O-Phospho-4-hydroxy-L-threonine:2-oxoglutarate aminotransferase (EC 2.6.1.52), encoded by serC.
- H2O + O-Phospho-4-hydroxy-L-threonine -> 4-Hydroxy-L-threonine + Phosphate in the cytosol. _4-Hydroxy-L-threonine synthase (EC 4.2.3, 4.2.3.1), encoded by thrC.
- 5-amino-1-(5-phospho-D-ribosyl)imidazole + H2O + Nicotinamide adenine dinucleotide -> 4-Amino-2-methyl-5-phosphomethylpyrimidine + 2 Formate + 3 H+ + Nicotinamide adenine dinucleotide - reduced in the cytosol. _4-amino-2-methyl-5-phosphomethylpyrimidine synthetase, encoded by thiC.
- 4-Amino-2-methyl-5-phosphomethylpyrimidine + ATP -> 2-Methyl-4-amino-5-hydroxymethylpyrimidine diphosphate + ADP in the cytosol. phosphomethylpyrimidine kinase (EC 2.7.4.7), encoded by thiD.
- 2-Methyl-4-amino-5-hydroxymethylpyrimidine diphosphate + H2O -> 4-Amino-2-methyl-5-phosphomethylpyrimidine + H+ + Phosphate in the cytosol. _2-Methyl-4-amino-5-hydroxymethylpyrimidine diphosphatase, encoded by cof or nudJ.
- L-Aspartate + H+ -> beta-Alanine + CO2 in the cytosol. aspartate 1-decarboxylase (EC 4.1.1.11, 4.1.1.15), encoded by panD.
- beta-Alanine + ATP + (R)-Pantoate -> AMP + H+ + (R)-Pantothenate + Diphosphate in the cytosol. pantothenate synthase (EC 6.3.2.1), encoded by panC.
- ATP + (R)-Pantothenate -> D-4'-Phosphopantothenate + ADP + H+ in the cytosol. pantothenate kinase (EC 2.7.1.33), encoded by coaA.
- D-4'-Phosphopantothenate + CTP + L-Cysteine -> N-((R)-4-Phosphopantothenoyl)-L-cysteine + CMP + H+ + Diphosphate in the cytosol. phosphopantothenate-cysteine ligase (EC 6.3.2.5), encoded by dfp.
- N-((R)-4-Phosphopantothenoyl)-L-cysteine + H+ -> CO2 + Pantetheine 4'-phosphate in the cytosol. phosphopantothenoylcysteine decarboxylase (EC 4.1.1.36), encoded by dfp.
- ATP + H+ + Pantetheine 4'-phosphate -> Dephospho-CoA + Diphosphate in the cytosol. pantetheine-phosphate adenylyltransferase (EC 2.7.7.3), encoded by coaD.
- ATP + Dephospho-CoA -> ADP + Coenzyme A + H+ in the cytosol. dephospho-CoA kinase (EC 2.7.1.24), encoded by coaE.
- ATP + Dephospho-CoA -> 2'-(5''-triphosphoribosyl)-3'-dephospho-CoA + Adenine in the cytosol. triphosphoribosyl-dephospho-CoA synthase (EC 2.4.2.52), encoded by citG.
- L-Aspartate + Ubiquinone-8 -> H+ + Iminoaspartate + Ubiquinol-8 in the cytosol. L-aspartate oxidase, encoded by nadB.
- Dihydroxyacetone phosphate + Iminoaspartate -> 2 H2O + Phosphate + Quinolinate in the cytosol. quinolinate synthase (EC 2.5.1.72), encoded by nadA.
- 2 H+ + 5-Phospho-alpha-D-ribose 1-diphosphate + Quinolinate -> CO2 + Nicotinate D-ribonucleotide + Diphosphate in the cytosol. nicotinate-nucleotide diphosphorylase (carboxylating) (EC 2.4.2.19), encoded by nadC.
- 5,6-Dimethylbenzimidazole + Nicotinate D-ribonucleotide -> N1-(5-Phospho-alpha-D-ribosyl)-5,6-dimethylbenzimidazole + H+ + Nicotinate in the cytosol. Nicotinate-nucleotide dimethylbenzimidazole phosphoribosyltransferase (EC 2.4.2.21), encoded by cobT.
- N1-(5-Phospho-alpha-D-ribosyl)-5,6-dimethylbenzimidazole + H2O -> Phosphate + N1-(alpha-D-ribosyl)-5,6-dimethylbenzimidazole in the cytosol. alpha-ribazole 5-phosphate phosphatase (EC 3.1.3.73), encoded by cobC.
- Adenosine-GDP-cobinamide + N1-(alpha-D-ribosyl)-5,6-dimethylbenzimidazole -> Adenosylcobalamin + GMP + H+ in the cytosol. Adenosylcobalamin 5'-phosphate synthase (EC 2.7.8.26), encoded by cobS.
- ATP + Cob(I)alamin + H+ <-> Adenosylcobalamin + Inorganic triphosphate in the cytosol. cob(I)alamin adenosyltransferase (EC 2.5.1.17), encoded by btuR.
- ATP + Cobinamide + H+ <-> Adenosyl cobinamide + Inorganic triphosphate in the cytosol. Cobinamide adenyltransferase (EC 2.5.1.17), encoded by btuR.
- Adenosyl cobinamide + ATP -> Adenosyl cobinamide phosphate + ADP + H+ in the cytosol. Adenosyl cobinamide kinase (EC 2.7.1.156), encoded by cobU.
- Adenosyl cobinamide phosphate + GTP + H+ -> Adenosine-GDP-cobinamide + Diphosphate in the cytosol. Adenosyl cobinamide phosphate guanyltransferase (EC 2.7.7.62), encoded by cobU.
- ATP + H2O + Nicotinate + 5-Phospho-alpha-D-ribose 1-diphosphate -> ADP + Nicotinate D-ribonucleotide + Phosphate + Diphosphate in the cytosol. nicotinic acid mononucleotide pyrophosphorylase (EC 6.3.4.21), encoded by pncB.
- L-Aspartate + Menaquinone 8 -> H+ + Iminoaspartate + Menaquinol 8 in the cytosol. L-aspartate oxidase, encoded by nadB.
- L-Aspartate + Fumarate -> H+ + Iminoaspartate + Succinate in the cytosol. L-aspartate oxidase (EC 1.5.99), encoded by nadB.
- L-Aspartate + O2 -> Hydrogen peroxide + H+ + Iminoaspartate in the cytosol. L-aspartate oxidase (EC 1.4.3.16), encoded by nadB.
- d-biotin d-sulfoxide + H+ + Nicotinamide adenine dinucleotide - reduced -> Biotin + H2O + Nicotinamide adenine dinucleotide in the cytosol. Biotin sulfoxide reductase, encoded by bisC.
- d-biotin d-sulfoxide + H+ + Nicotinamide adenine dinucleotide phosphate - reduced -> Biotin + H2O + Nicotinamide adenine dinucleotide phosphate in the cytosol. Biotin sulfoxide reductase (EC 1.-.-.-), encoded by bisC.
- chorismate -> 4-Hydroxybenzoate + Pyruvate in the cytosol. Chorismate pyruvate lyase (EC 4.1.3.40), encoded by ubiC.
- D-Ribulose 5-phosphate -> 3,4-dihydroxy-2-butanone 4-phosphate + Formate + H+ in the cytosol. _3,4-Dihydroxy-2-butanone-4-phosphate synthase (EC 4.1.99.12), encoded by ribB.
- 4-(1-D-Ribitylamino)-5-aminouracil + 3,4-dihydroxy-2-butanone 4-phosphate -> 6,7-Dimethyl-8-(1-D-ribityl)lumazine + 2 H2O + Phosphate in the cytosol. riboflavin synthase (EC 2.5.1.78, 2.5.1.9), encoded by ribC.
- 2 6,7-Dimethyl-8-(1-D-ribityl)lumazine -> 4-(1-D-Ribitylamino)-5-aminouracil + Riboflavin in the cytosol. riboflavin synthase (EC 2.5.1.9), encoded by ribE.
- H+ + Nicotinamide adenine dinucleotide phosphate - reduced + Riboflavin -> Nicotinamide adenine dinucleotide phosphate + Reduced riboflavin in the cytosol. flavin reductase (EC 1.5.1.30, 1.5.1.41), encoded by fre or (cysJ and cysI).
- H+ + Nicotinamide adenine dinucleotide - reduced + Riboflavin -> Nicotinamide adenine dinucleotide + Reduced riboflavin in the cytosol. flavin reductase (NAD) (EC 1.5.1.36, 1.5.1.41), encoded by fre.
- ATP + Riboflavin -> ADP + FMN + H+ in the cytosol. riboflavin kinase (EC 2.7.1.26), encoded by ribF.
- ATP + FMN + H+ -> Flavin adenine dinucleotide oxidized + Diphosphate in the cytosol. FMN adenylyltransferase (EC 2.7.7.2), encoded by ribF.
- FMN + H+ + Nicotinamide adenine dinucleotide - reduced -> Reduced FMN + Nicotinamide adenine dinucleotide in the cytosol. FMN reductase (EC 1.5.1.-, 1.5.1.36, 1.5.1.39), encoded by fre or ssuE.
- FMN + H+ + Nicotinamide adenine dinucleotide phosphate - reduced -> Reduced FMN + Nicotinamide adenine dinucleotide phosphate in the cytosol. FMN reductase (EC 1.5.1.-, 1.5.1.38, 1.5.1.39), encoded by fre or (cysJ and cysI) or ssuE.
- 2,3-dihydroxybenzoylserine + H2O -> 2,3-Dihydroxybenzoate + L-Serine in the cytosol. _2,3-dihydroxybenzoylserine hydrolase, no gene assigned.
- 2,3-Dihydro-2,3-dihydroxybenzoate + Nicotinamide adenine dinucleotide <-> 2,3-Dihydroxybenzoate + H+ + Nicotinamide adenine dinucleotide - reduced in the cytosol. _2,3-dihydro-2,3-dihydroxybenzoate dehydrogenase (EC 1.3.1.28), encoded by entA.
- 2,3-Dihydroxybenzoate + ATP + H+ -> (2,3-Dihydroxybenzoyl)adenylate + Diphosphate in the cytosol. _2,3-dihydroxybenzoate adenylate synthase (EC 2.7.7.58), encoded by entE.
- 3 (2,3-Dihydroxybenzoyl)adenylate + 3 L-seryl-AMP -> 6 AMP + Enterochelin + 9 H+ in the cytosol. enterochelin synthase, encoded by entD.
- ATP + H+ + L-Serine <-> Diphosphate + L-seryl-AMP in the cytosol. (L-seryl)adenylate synthase, encoded by entF.
- ATP + 1-deoxy-D-xylulose -> ADP + 1-deoxy-D-xylulose 5-phosphate + H+ in the cytosol. _1-Deoxy-D-xylulose kinase (EC 2.7.1), encoded by xylB.
- D-Erythrose 4-phosphate + H2O + Nicotinamide adenine dinucleotide <-> 4-Phospho-D-erythronate + 2 H+ + Nicotinamide adenine dinucleotide - reduced in the cytosol. Erythrose 4-phosphate dehydrogenase (EC 1.2.1.72), encoded by epd.
- 4-Phospho-D-erythronate + Nicotinamide adenine dinucleotide <-> H+ + Nicotinamide adenine dinucleotide - reduced + 2-Oxo-3-hydroxy-4-phosphobutanoate in the cytosol. Erythronate 4-phosphate (4per) dehydrogenase (EC 1.1.1.290), encoded by pdxB.
- Flavin adenine dinucleotide oxidized + H+ + Nicotinamide adenine dinucleotide - reduced -> Flavin adenine dinucleotide reduced + Nicotinamide adenine dinucleotide in the cytosol. FAD reductase (EC 1.5.1.36, 1.5.1.37, 1.5.1.45), encoded by fre.
- Flavin adenine dinucleotide oxidized + H+ + Nicotinamide adenine dinucleotide phosphate - reduced -> Flavin adenine dinucleotide reduced + Nicotinamide adenine dinucleotide phosphate in the cytosol. FAD reductase (EC 1.5.1.30, 1.5.1.45), encoded by cysJ and cysI.
- Flavin adenine dinucleotide reduced + 2 Fe3+ -> Flavin adenine dinucleotide oxidized + 2 Fe2+ + 2 H+ in the cytosol. Fe(III) reduction, encoded by fre.
- ATP + GDP -> AMP + H+ + Guanosine 3',5'-bis(diphosphate) in the cytosol. GDP diphosphokinase (EC 2.7.6.5), encoded by relA or spoT.
- H2O + Guanosine 3',5'-bis(diphosphate) -> GDP + Diphosphate in the cytosol. guanosine-3',5'-bis(diphosphate) 3'-diphosphatase (EC 3.1.7.2), encoded by spoT.
- Reduced glutathione + H2O -> Cys-Gly + L-Glutamate in the periplasm. glutathione hydralase (periplasmic) (EC 3.4.19, 3.4.19.13), encoded by ggt.
- GTP + H2O -> 2-Amino-4-hydroxy-6-(erythro-1,2,3-trihydroxypropyl)dihydropteridine triphosphate + Formate + H+ in the cytosol. GTP cyclohydrolase I (EC 3.5.4.16), encoded by folE.
- 2-Amino-4-hydroxy-6-(erythro-1,2,3-trihydroxypropyl)dihydropteridine triphosphate <-> dihydromonapterin-triphosphate in the cytosol. dihydroneopterin triphosphate 2'-epimerase (EC 5.1.99.), encoded by folX.
- 2-Amino-4-hydroxy-6-(erythro-1,2,3-trihydroxypropyl)dihydropteridine triphosphate + H2O -> Dihydroneopterin monophosphate + H+ + Diphosphate in the cytosol. Dihydroneopterin triphosphate pyrophosphatase (EC 3.6.1.67), encoded by mutT or nudB.
- Dihydroneopterin monophosphate + H2O -> Dihydroneopterin + Phosphate in the cytosol. Dihydroneopterin monophosphate dephosphorylase (EC 3.6.1, 3.6.1.-), no gene assigned.
- GTP + 3 H2O -> 2,5-Diamino-6-(ribosylamino)-4-(3H)-pyrimidinone 5'-phosphate + Formate + 2 H+ + Diphosphate in the cytosol. GTP cyclohydrolase II (25drapp) (EC 3.5.4.25), encoded by ribA.
- 2,5-Diamino-6-(ribosylamino)-4-(3H)-pyrimidinone 5'-phosphate + H2O + H+ -> 5-Amino-6-(5'-phosphoribosylamino)uracil + Ammonium in the cytosol. diaminohydroxyphosphoribosylaminopryrimidine deaminase (25drapp) (EC 3.5.4.26), encoded by ribD.
- 5-Amino-6-(5'-phosphoribosylamino)uracil + H+ + Nicotinamide adenine dinucleotide phosphate - reduced -> 5-Amino-6-(5'-phosphoribitylamino)uracil + Nicotinamide adenine dinucleotide phosphate in the cytosol. _5-amino-6-(5-phosphoribosylamino)uracil reductase (EC 1.1.1.193), encoded by ribD.
- 5-Amino-6-(5'-phosphoribitylamino)uracil + H2O -> 4-(1-D-Ribitylamino)-5-aminouracil + Phosphate in the cytosol. pyrimidine phosphatase (EC 3.1.3.-, 3.1.3.104), no gene assigned.
- ATP + GTP -> AMP + Guanosine 3'-diphosphate 5'-triphosphate + H+ in the cytosol. GTP diphosphokinase (EC 2.7.6.5), encoded by relA.
- Guanosine 3'-diphosphate 5'-triphosphate + H2O -> H+ + Phosphate + Guanosine 3',5'-bis(diphosphate) in the cytosol. guanosine-5'-triphosphate,3'-diphosphate diphosphatase (EC 3.6.1.11, 3.6.1.40), encoded by gpp.
- 4-Methyl-5-(2-hydroxyethyl)-thiazole + ATP -> 4-Methyl-5-(2-phosphoethyl)-thiazole + ADP + H+ in the cytosol. hydroxyethylthiazole kinase (EC 2.7.1.50), encoded by thiM.
- 4-Amino-5-hydroxymethyl-2-methylpyrimidine + ATP -> 4-Amino-2-methyl-5-phosphomethylpyrimidine + ADP + H+ in the cytosol. hydroxymethylpyrimidine kinase (ATP) (EC 2.7.1.49), encoded by thiD or pdxK.
- 6-hydroxymethyl dihydropterin + ATP -> 6-hydroxymethyl-dihydropterin pyrophosphate + AMP + H+ in the cytosol. _6-hydroxymethyl-dihydropterin pyrophosphokinase (EC 2.7.6.3), encoded by folK.
- chorismate <-> Isochorismate in the cytosol. isochorismate synthase (EC 5.4.4.2), encoded by menF.
- H2O + Isochorismate -> 2,3-Dihydro-2,3-dihydroxybenzoate + Pyruvate in the cytosol. isochorismatase (EC 3.3.2.1), encoded by entB.
- 3-Methyl-2-oxobutanoate + H2O + 5,10-Methylenetetrahydrofolate -> 2-Dehydropantoate + 5,6,7,8-Tetrahydrofolate in the cytosol. _3-methyl-2-oxobutanoate hydroxymethyltransferase (EC 2.1.2.11), encoded by panB.
- 2-Dehydropantoate + H+ + Nicotinamide adenine dinucleotide phosphate - reduced -> Nicotinamide adenine dinucleotide phosphate + (R)-Pantoate in the cytosol. _2-dehydropantoate 2-reductase (EC 1.1.1.169), encoded by panE or ilvC.
- H2O + Nicotinamide adenine dinucleotide -> AMP + 2 H+ + NMN in the cytosol. NAD diphosphatase (EC 3.6.1.22, 3.6.1.9), encoded by nudC or ligA.
- ATP + H+ + NMN -> Nicotinamide adenine dinucleotide + Diphosphate in the cytosol. nicotinamide-nucleotide adenylyltransferase (EC 2.7.7.1, 2.7.7.18), encoded by nadR or nadD.
- H2O + NMN -> Ammonium + Nicotinate D-ribonucleotide in the cytosol. nicotinamide-nucleotide amidase (EC 3.5.1.42), no gene assigned.
- H2O + NMN -> H+ + Nicotinamide + alpha-D-Ribose 5-phosphate in the cytosol. NMN nucleosidase (EC 3.2.2.14), no gene assigned.
- H2O + Nicotinamide -> Nicotinate + Ammonium in the cytosol. nicotinamidase (EC 3.5.1.19), encoded by pncA.
- ATP + Nicotinamide adenine dinucleotide -> ADP + H+ + Nicotinamide adenine dinucleotide phosphate in the cytosol. NAD kinase (EC 2.7.1.23), encoded by nadK.
- H2O + Nicotinamide adenine dinucleotide -> ADPribose + H+ + Nicotinamide in the cytosol. NAD nucleosidase (EC 3.2.2.5, 3.2.2.6, 3.5.1.-), no gene assigned.
- H2O + Nicotinamide adenine dinucleotide phosphate -> Nicotinamide adenine dinucleotide + Phosphate in the cytosol. NADP phosphatase (EC 3.1.3.-, 3.1.3.1, 3.1.3.2), no gene assigned.
- ATP + Deamino-NAD+ + Ammonium -> AMP + H+ + Nicotinamide adenine dinucleotide + Diphosphate in the cytosol. NAD synthase (nh3) (EC 6.3.1.5, 6.3.5.1), encoded by nadE.
- ATP + Thiamin -> ADP + H+ + Thiamin monophosphate in the cytosol. thiamine kinase (EC 2.7.1.89), encoded by thiK.